# De Novo Triacylglycerol Biosynthesis TG(20:3(5Z,8Z,11Z)/20:4(5Z,8Z,11Z,14Z)/22:6(4Z,7Z,10Z,13Z,16Z,19Z)) (SMP0067880, PW068890)

Organism: Mus musculus
Category: Metabolic

## Summary
A triglyceride (TG, triacylglycerol, TAG, or triacylglyceride) is an ester derived from glycerol and three fatty acids. Triglycerides are the main constituents of body fat in humans and other animals, as well as vegetable fat. They are also present in the blood to enable the bidirectional transference of adipose fat and blood glucose from the liver, and are a major component of human skin oils (Wikipedia). De novo biosynthesis of triglycerides is also known as the phosphatidic acid pathway, and it is mainly associated with the liver and adipose tissue. All membrane-localized enzymes are coloured dark green in the image. First, dihydroxyacetone phosphate (or glycerone phosphate) from glycolysis is used by the cytosolic enzyme glycerol-3-phosphate dehydrogenase [NAD(+)] to synthesize sn-glycerol 3-phosphate. Second, the mitochondrial outer membrane enzyme glycerol-3-phosphate acyltransferase esterifies an acyl-group to the sn-1 position of sn-glycerol 3-phosphate to form 1-acyl-sn-glycerol 3-phosphate (lysophosphatidic acid or LPA). The next three steps are localized to the endoplasmic reticulum membrane. The enzyme 1-acyl-sn-glycerol-3-phosphate acyltransferase converts LPA into phosphatidic acid (1,2-diacyl-sn-glycerol 3-phosphate) by esterifying an acyl-group to the sn-2 position of the glycerol backbone. Next, magnesium-dependent phosphatidate phosphatase catalyzes the conversion of phosphatidic acid into diacylglycerol. Last, the enzyme diacylglycerol O-acyltransferase synthesizes triacylglycerol from diacylglycerol and a fatty acyl-CoA.

## Proteins
Diacylglycerol O-acyltransferase 1 (Dgat1, Q9Z2A7); Glycerol-3-phosphate acyltransferase 1, mitochondrial (Gpam, Q61586); Phosphatidate phosphatase LPIN1 (Lpin1, Q91ZP3); 1-acyl-sn-glycerol-3-phosphate acyltransferase beta (Agpat2, Q8K3K7); Glycerol-3-phosphate dehydrogenase [NAD(+)], cytoplasmic (Gpd1, P13707)

## Metabolites
Arachidonyl-CoA; Coenzyme A; DG(20:3(5Z,8Z,11Z)/20:4(5Z,8Z,11Z,14Z)/0:0); Dihydroxyacetone phosphate; Docosahexaenoyl-CoA; Glycerol 3-phosphate; Hydrogen Ion; LPA(20:3(5Z,8Z,11Z)/0:0); Meadoyl-CoA; NAD; NADH; PA(20:3(5Z,8Z,11Z)/20:4(5Z,8Z,11Z,14Z)); Phosphate; TG(20:3(5Z,8Z,11Z)/20:4(5Z,8Z,11Z,14Z)/22:6(4Z,7Z,10Z,13Z,16Z,19Z)); Water

## Reactions and transport
1. NADH + Dihydroxyacetone phosphate + Hydrogen Ion => NAD + Glycerol 3-phosphate; catalyst: Glycerol-3-phosphate dehydrogenase [NAD(+)], cytoplasmic (Gpd1)
2. Meadoyl-CoA + Glycerol 3-phosphate => Coenzyme A + LPA(20:3(5Z,8Z,11Z)/0:0); catalyst: Glycerol-3-phosphate acyltransferase 1, mitochondrial (Gpam)
3. Transport: LPA(20:3(5Z,8Z,11Z)/0:0) [Mitochondrial Outer Membrane] => LPA(20:3(5Z,8Z,11Z)/0:0) [Endoplasmic Reticulum Membrane]
4. Arachidonyl-CoA + LPA(20:3(5Z,8Z,11Z)/0:0) => Coenzyme A + PA(20:3(5Z,8Z,11Z)/20:4(5Z,8Z,11Z,14Z)); catalyst: 1-acyl-sn-glycerol-3-phosphate acyltransferase beta (Agpat2)
5. PA(20:3(5Z,8Z,11Z)/20:4(5Z,8Z,11Z,14Z)) + Water => DG(20:3(5Z,8Z,11Z)/20:4(5Z,8Z,11Z,14Z)/0:0) + Phosphate; catalyst: Phosphatidate phosphatase LPIN1 (Lpin1)
6. DG(20:3(5Z,8Z,11Z)/20:4(5Z,8Z,11Z,14Z)/0:0) + Docosahexaenoyl-CoA => Coenzyme A + TG(20:3(5Z,8Z,11Z)/20:4(5Z,8Z,11Z,14Z)/22:6(4Z,7Z,10Z,13Z,16Z,19Z)); catalyst: Diacylglycerol O-acyltransferase 1 (Dgat1)

## Linked pathways
Glycolysis via Dihydroxyacetone phosphate